Alanine and aspartate metabolism in Acinetobacter baumannii AB 908 13
Subsystem of AGORA2 Acinetobacter baumannii AB 908 13, a genome-scale metabolic model of Acinetobacter baumannii AB 908 13, version 2.01. It holds 10 reactions and 19 genes.

reaction | equation | compartment | EC | gene rule | PMID
Alanine Racemase | L-alanine ⇌ D-alanine | cytosol | 5.1.1.1 | 1221267.3.139.peg or 1221267.3.1119.peg | -
D-alanine--D-alanine ligase (EC 6.3.2.4) | 2 D-alanine + ATP → ADP + D-Alanyl-D-alanine + H+ + phosphate | cytosol | 6.3.2.4 | - | -
D-Amino acid dehydrogenase | D-alanine + FAD + H2O → FADH2 + Ammonium + Pyruvate | cytosol | 1.4.99.1 | B763_RS0100705 or B763_RS0102315 | -
ala-L[c]:3-oxopropanoate aminotransferase | 2-methyl-3-oxopropanoate + L-alanine ⇌ (S)-3-aminoisobutyric acid + Pyruvate | cytosol | 2.6.1.18 | B763_RS0107060 | -
Argininosuccinate Lyase | N(omega)-(L-Arginino)succinate ⇌ L-arginine + Fumarate | cytosol | 4.3.2.1 | 1221267.3.2107_26.peg or 1221267.3.2440_25.peg | -
Argininosuccinate Synthase | L-aspartate + ATP + L-citrulline → AMP + N(omega)-(L-Arginino)succinate + H+ + Diphosphate | cytosol | 6.3.4.5 | 1221267.3.3094_23.peg | -
Asparagine Synthase (Glutamine-Hydrolysing) | L-aspartate + ATP + L-glutamine + H2O → AMP + L-asparagine + L-glutamate + H+ + Diphosphate | cytosol | 6.3.5.4 | - | -
L-Asparagine Amidohydrolase / Cyanoamino Acid Metabolism / Nitrogen Metabolism Ec:3.5.1.1 Ec:3.5.1.38 | L-asparagine + H2O → L-aspartate + Ammonium | cytosol | 3.5.1.38 | 1221267.3.2886_16.peg or 1221267.3.3572_15.peg | -
L-aspartase | L-aspartate → Fumarate + Ammonium | cytosol | 4.3.1.1 | B763_RS0118750 | -
Aspartate Transaminase | 2-Oxoglutarate + L-aspartate ⇌ L-glutamate + Oxaloacetate | cytosol | 2.6.1.1 | 1221267.3.1288.peg or 1221267.3.1501.peg or 1221267.3.1698.peg or 1221267.3.2360.peg or 1221267.3.2643.peg or 1221267.3.460.peg or 1221267.3.984.peg or 1221267.3.999.peg | -

Genes: 1221267.3.139.peg, 1221267.3.1119.peg, 1221267.3.2107_26.peg, 1221267.3.2440_25.peg, 1221267.3.3094_23.peg, B763_RS0118750, 1221267.3.1288.peg, 1221267.3.1501.peg, 1221267.3.1698.peg, 1221267.3.2360.peg, 1221267.3.2643.peg, 1221267.3.460.peg, 1221267.3.984.peg, 1221267.3.999.peg, B763_RS0100705, B763_RS0102315, B763_RS0107060, 1221267.3.2886_16.peg, 1221267.3.3572_15.peg